Alanine and aspartate metabolism in Escherichia coli UTI89 (UPEC)
Subsystem of AGORA 1.03 Escherichia coli UTI89 (UPEC), a genome-scale metabolic model of Escherichia coli UTI89 (UPEC). It holds 10 reactions and 19 genes.

- L-alanine <=> D-alanine in the cytosol. Alanine Racemase (EC 5.1.1.1), encoded by 364106.8.peg.1431 or 364106.8.peg.4504.
- 2 D-alanine + ATP => ADP + D-Alanyl-D-alanine + H+ + phosphate in the cytosol. D-alanine--D-alanine ligase (EC 6.3.2.4), encoded by 364106.8.peg.231 or 364106.8.peg.506.
- D-alanine + FAD + H2O => FADH2 + Ammonium + pyruvate in the cytosol. D-Amino acid dehydrogenase (EC 1.4.99.1), encoded by 364106.8.peg.1430.
- N(omega)-(L-Arginino)succinate <=> L-argininium(1+) + Fumarate in the cytosol. Argininosuccinate Lyase (EC 4.3.2.1), encoded by 364106.8.peg.1334 or 364106.8.peg.4439.
- L-aspartate(1-) + ATP + L-citrulline <=> AMP + N(omega)-(L-Arginino)succinate + H+ + Diphosphate in the cytosol. argininosuccinate synthase, reversible, encoded by 364106.8.peg.3565.
- L-aspartate(1-) + ATP + L-glutamine + H2O => AMP + L-asparagine + L-glutamate(1-) + H+ + Diphosphate in the cytosol. Asparagine Synthase (Glutamine-Hydrolysing) (EC 6.3.5.4), encoded by 364106.8.peg.763.
- L-asparagine + H2O => L-aspartate(1-) + Ammonium in the cytosol. L-Asparagine Amidohydrolase / Cyanoamino Acid Metabolism / Nitrogen Metabolism Ec:3.5.1.1 Ec:3.5.1.38, encoded by 364106.8.peg.2004 or 364106.8.peg.3319.
- L-aspartate(1-) + ATP + Ammonium => AMP + L-asparagine + H+ + Diphosphate in the cytosol. asparagine synthetase (EC 6.3.1.1, 6.3.5.4), encoded by 364106.8.peg.4206.
- L-aspartate(1-) => Fumarate + Ammonium in the cytosol. L-aspartase (EC 4.3.1.1), encoded by 364106.8.peg.132 or 364106.8.peg.4414 or 364106.8.peg.4471 or 364106.8.peg.4614.
- 2-Oxoglutarate + L-aspartate(1-) <=> L-glutamate(1-) + Oxaloacetate in the cytosol. Aspartate Transaminase (EC 2.6.1.1), encoded by 364106.8.peg.1075 or 364106.8.peg.1173 or 364106.8.peg.4845.